A KEGG organism pathway
Organism: Sphingopyxis sp. QXT-31 (Prokaryotes > Bacteria > Alphaproteobacteria > Sphingopyxis)
The steps and any description are KEGG's general ones. This genome's genes are matched to them by orthology.

Reactions:
* trans-Cinnamate => cis-3-(3-Carboxyethenyl)-3,5-cyclohexadiene-1,2-diol. trans-Cinnamate + Oxygen + NADH + H+ <=> cis-3-(3-Carboxyethenyl)-3,5-cyclohexadiene-1,2-diol + NAD+ (R06783, EC 1.14.12.19). Catalysed by 3-phenylpropionate/trans-cinnamate dioxygenase ferredoxin reductase component: BWQ93_10240.
* 2-Hydroxy-2,4-pentadienoate => 4-Hydroxy-2-oxopentanoate. 2-Hydroxy-2,4-pentadienoate + H2O <=> 4-Hydroxy-2-oxopentanoate (R02601, EC 4.2.1.80). Catalysed by 2-keto-4-pentenoate hydratase: BWQ93_09230, BWQ93_09300, BWQ93_09865.
* 2-(1,2-Epoxy-1,2-dihydrophenyl)acetyl-CoA <=> 2-Oxepin-2(3H)-ylideneacetyl-CoA (R09837, EC 5.3.3.18). Catalysed by 2-(1,2-epoxy-1,2-dihydrophenyl)acetyl-CoA isomerase: BWQ93_03175, BWQ93_07150.
* 3-Oxo-5,6-dehydrosuberyl-CoA => 5-Carboxy-2-pentenoyl-CoA. 3-Oxo-5,6-dehydrosuberyl-CoA + CoA <=> 5-Carboxy-2-pentenoyl-CoA + Acetyl-CoA (R09839, EC 2.3.1.223). Catalysed by 2-(1,2-epoxy-1,2-dihydrophenyl)acetyl-CoA isomerase: BWQ93_03175, BWQ93_07150.
* 5-Carboxy-2-pentenoyl-CoA => (3S)-3-Hydroxyadipyl-CoA. 5-Carboxy-2-pentenoyl-CoA + H2O <=> (3S)-3-Hydroxyadipyl-CoA (R06942, EC 4.2.1.17). Catalysed by enoyl-CoA hydratase: BWQ93_14740.
* (3S)-3-Hydroxyadipyl-CoA => 3-Oxoadipyl-CoA. (3S)-3-Hydroxyadipyl-CoA + NAD+ <=> 3-Oxoadipyl-CoA + NADH + H+ (R06941, EC 1.1.1.157). Catalysed by 3-hydroxybutyryl-CoA dehydrogenase: BWQ93_14615.
* Phenylpropanoate => cis-3-(Carboxy-ethyl)-3,5-cyclo-hexadiene-1,2-diol. Phenylpropanoate + Oxygen + NADH + H+ <=> cis-3-(Carboxy-ethyl)-3,5-cyclo-hexadiene-1,2-diol + NAD+ (R06782, EC 1.14.12.19). Catalysed by 3-phenylpropionate/trans-cinnamate dioxygenase ferredoxin reductase component: BWQ93_10240.
* Phenylpyruvate <=> L-Phenylalanine. L-Phenylalanine + 2-Oxoglutarate <=> Phenylpyruvate + L-Glutamate (R00694, EC 2.6.1.1, 2.6.1.9). Catalysed by aspartate aminotransferase: BWQ93_12920; histidinol-phosphate aminotransferase: BWQ93_15745.
* D-Phenylalanine => Phenylpyruvate. D-Phenylalanine + H2O + Quinone <=> Phenylpyruvate + Ammonia + Hydroquinone (R01374, EC 1.4.5.1). Catalysed by D-amino-acid dehydrogenase: BWQ93_02335.
* Phenylpyruvate => 2-Hydroxyphenylacetate. Phenylpyruvate + Oxygen <=> 2-Hydroxyphenylacetate + CO2 (R01372, EC 1.13.11.27). Catalysed by 4-hydroxyphenylpyruvate dioxygenase: BWQ93_18255.
* 2-Phenylacetamide => Phenylacetic acid. 2-Phenylacetamide + H2O <=> Phenylacetic acid + Ammonia (R02540, EC 3.5.1.4). Catalysed by amidase: BWQ93_19830.
* L-Phenylalanine => 2-Phenylacetamide. L-Phenylalanine + Oxygen <=> 2-Phenylacetamide + CO2 (R00698, EC 1.11.1.21). Catalysed by catalase-peroxidase: BWQ93_09675.
* Phenethylamine <=> Phenylacetaldehyde. Phenethylamine + Oxygen + H2O <=> Phenylacetaldehyde + Ammonia + Hydrogen peroxide (R02613, EC 1.4.3.4). Catalysed by monoamine oxidase: BWQ93_04345.
* L-Phenylalanine => L-Tyrosine. Tetrahydrobiopterin + L-Phenylalanine + Oxygen <=> Dihydrobiopterin + L-Tyrosine + H2O (R01795, EC 1.14.16.1). Catalysed by phenylalanine-4-hydroxylase: BWQ93_12570.

This pathway is Phenylalanine metabolism - Sphingopyxis sp. QXT-31.
KEGG pathway sphq00360
Class: Metabolism > Amino acid metabolism
